Lactobacillus helveticus strain Lh 23 (Tjmoutinho/Lactobacillus): genome-scale metabolic model of Lactobacillus helveticus
File 1587.34.xml in the GitHub repository Tjmoutinho/Lactobacillus.

The model has 979 reactions, 1068 metabolites and 454 genes. Metabolites by compartment: cytosol 978, extracellular 90.
The model file names no subsystems; reactions are grouped by the subsystem or pathway that their identifiers have in BiGG, VMH, KEGG or MetaCyc, so a group may be only a fragment of its pathway.

Subsystems (reactions, genes):
- Reactions with no subsystem: 279, 200
- Transport: 92, 54
- Exchange and demand reactions: 91, 0
- Purine metabolism: 51, 42
- Pyrimidine metabolism: 37, 36
- Porphyrin and chlorophyll metabolism: 24, 1
- Fatty acid biosynthesis: 18, 4
- Glycolysis / Gluconeogenesis: 17, 27
- Glycine, serine and threonine metabolism: 15, 14
- Pentose phosphate pathway: 15, 16
- Galactose metabolism: 13, 12
- Folate biosynthesis: 12, 6
- Amino sugar and nucleotide sugar metabolism: 12, 10
- Cysteine and methionine metabolism: 11, 14
- Pantothenate and CoA biosynthesis: 11, 6
- Starch and sucrose metabolism: 10, 8
- Nicotinate and nicotinamide metabolism: 10, 9
- Glycerophospholipid metabolism: 9, 8
- Arginine and proline metabolism: 9, 10
- One carbon pool by folate: 9, 7
- Terpenoid backbone biosynthesis: 9, 8
- Alanine, aspartate and glutamate metabolism: 8, 8
- Pyruvate metabolism: 8, 11
- Peptidoglycan biosynthesis: 7, 4
- Lysine biosynthesis: 7, 4
- Naphthalene degradation: 7, 2
- Ubiquinone and other terpenoid-quinone biosynthesis: 7, 2
- Propanoate metabolism: 6, 11
- Tryptophan metabolism: 6, 3
- Vitamin B6 metabolism: 6, 3
- Fatty acid elongation: 6, 1
- Fructose and mannose metabolism: 6, 6
- Anthocyanin biosynthesis: 6, 1
- Pentose and glucuronate interconversions: 6, 7
- Histidine metabolism: 6, 6
- Thiamine metabolism: 6, 8
- Streptomycin biosynthesis: 5, 6
- Sphingolipid metabolism: 4, 3
- Primary bile acid biosynthesis: 4, 1
- Atrazine degradation: 4, 3
- Retinol metabolism: 4, 2
- Valine, leucine and isoleucine degradation: 4, 2
- Phenylalanine metabolism: 3, 3
- Geraniol degradation: 3, 1
- Glyoxylate and dicarboxylate metabolism: 3, 4
- Chloroalkane and chloroalkene degradation: 3, 2
- Drug metabolism - cytochrome P450: 3, 1
- Glutathione metabolism: 3, 3
- Tyrosine metabolism: 3, 2
- D-Glutamine and D-glutamate metabolism: 3, 3
- Limonene and pinene degradation: 2, 1
- Methane metabolism: 2, 4
- Ascorbate and aldarate metabolism: 2, 2
- Taurine and hypotaurine metabolism: 2, 6
- Fatty Acid Degradation: 2, 2
- Steroid biosynthesis: 2, 1
- Riboflavin metabolism: 2, 1
- Carbon fixation in photosynthetic organisms: 2, 2
- Ether lipid metabolism: 2, 1
- superpathway of chorismate metabolism: 2, 1
- Polycyclic aromatic hydrocarbon degradation: 2, 1
- D-Alanine metabolism: 2, 3
- Carotenoid biosynthesis: 2, 2
- Glycerolipid metabolism: 2, 4
- Glycosphingolipid biosynthesis - ganglio series: 2, 2
- Benzoate degradation: 2, 2
- Zeatin biosynthesis: 2, 1
- Drug metabolism - other enzymes: 2, 2
- S-adenosyl-L-methionine cycle I: 1, 1
- (aminomethyl)phosphonate degradation: 1, 1
- beta-Alanine metabolism: 1, 1
- Phosphonate and phosphinate metabolism: 1, 1
- pyruvate fermentation to opines: 1, 1
- L-proline biosynthesis II (from arginine): 1, 2
- poly(ribitol phosphate) wall teichoic acid biosynthesis I (B. subtilis): 1, 1
- fructan biosynthesis: 1, 2
- glycerol degradation I: 1, 1
- citrate lyase activation: 1, 1
- Clavulanic acid biosynthesis: 1, 1
- Aminobenzoate degradation: 1, 1
- Synthesis and degradation of ketone bodies: 1, 1
- Phenylalanine, tyrosine and tryptophan biosynthesis: 1, 1
- succinoglycan biosynthesis: 1, 1
- Lysine degradation: 1, 0
- Flavone and flavonol biosynthesis: 1, 1
- Butanoate metabolism: 1, 1
- rubber biosynthesis: 1, 1
- Nitrogen metabolism: 1, 1
- sophoraflavanone G biosynthesis: 1, 1
- glycerol degradation V: 1, 2
- heterolactic fermentation: 1, 1
- ATP biosynthesis: 1, 5
- Citrate cycle (TCA cycle): 1, 1
- Lipopolysaccharide biosynthesis: 1, 1
- superpathway of methylglyoxal degradation: 1, 1
- dibenzothiophene desulfurization: 1, 1
- lactose degradation II: 1, 1
- Cyanoamino acid metabolism: 1, 1
- Metabolism of xenobiotics by cytochrome P450: 1, 1
- L-methionine salvage from L-homocysteine: 1, 2
- L-lysine biosynthesis V: 1, 1
- Styrene degradation: 1, 1
- C5-Branched dibasic acid metabolism: 1, 1
- sedoheptulose bisphosphate bypass: 1, 3
- pentose phosphate pathway (oxidative branch) I: 1, 1
- 2'-deoxymugineic acid phytosiderophore biosynthesis: 1, 2
- superpathway of pentose and pentitol degradation: 1, 1
- L-isoleucine degradation I: 1, 0
- L-leucine degradation I: 1, 0
- enterobacterial common antigen biosynthesis: 1, 0

Biomass reaction GramPositiveBiomass auto biomass: 41.2914 ATP + 0.00793966 NAD + 0.00793966 NADP + 0.00793966 CoA + 0.00793966 FAD + 0.00793966 Pyridoxal phosphate + 0.00793966 S-Adenosyl-L-methionine + 0.261005 L-Glutamate + 0.00793966 Heme + 0.00793966 Mn2+ + 0.409331 Glycine + 0.00793966 Zn2+ + 0.267561 L-Alanine + 0.0424026 GTP + 0.323695 L-Lysine + 0.148326 L-Aspartate + 0.00793966 GSH + 0.00793966 Sulfate + 0.193398 L-Arginine + 0.0261242 CTP + 0.261005 L-Glutamine + 0.216753 L-Serine + 0.00793966 TPP + 0.00793966 Cu2+ + 0.113498 L-Methionine + 0.0282247 UTP + 0.00793966 Ca2+ + 0.0544956 L-Tryptophan + 0.176189 L-Phenylalanine + 41.257 H+ + 0.11104 L-Tyrosine + 0.056954 L-Cysteine + 0.00793966 Tetrahydrofolate + 0.00793966 Cl- + 0.34746 L-Leucine + 0.0170589 dATP + 0.00793966 Putrescine + 0.0819482 L-Histidine + 0.161028 L-Proline + 0.148326 L-Asparagine + 0.00793966 Co2+ + 0.307716 L-Valine + 0.186842 L-Threonine + 0.00793966 Calomide + 0.00793966 10-Formyltetrahydrofolate + 0.00793966 K+ + 0.00793966 Riboflavin + 0.00981821 dGTP + 0.00793966 Mg + 0.00793966 Spermidine + 0.270429 L-Isoleucine + 0.00793966 5-Methyltetrahydrofolate + 0.00981821 dCTP + 0.0170589 TTP + 0.00793966 Siroheme + 0.00180606 Bactoprenyl diphosphate + 0.00793966 Fe2+ + 0.00793966 fe3 + 0.00180606 tcam + 0.00793966 ACP + 0.00793966 2-Demethylmenaquinone 8 + 0.00793966 Menaquinone 8 + 0.00858713 phosphatidylethanolamine dioctadecanoyl + 0.00858713 Phosphatidylglycerol dioctadecanoyl + 0.00793966 Ubiquinone-8 + 0.00180606 Peptidoglycan polymer (n subunits) + 0.00180606 glycerol teichoic acid (n=45), linked, unsubstituted + 0.00180606 glycerol teichoic acid (n=45), linked, D-ala substituted + 0.00180606 glycerol teichoic acid (n=45), linked, glucose substituted + 0.00858713 Diisoheptadecanoylphosphatidylethanolamine + 0.00858713 Dianteisoheptadecanoylphosphatidylethanolamine + 0.00858713 Diisoheptadecanoylphosphatidylglycerol + 0.00858713 Dianteisoheptadecanoylphosphatidylglycerol + 0.00180606 Stearoyllipoteichoic acid (n=24), linked, unsubstituted + 0.00180606 Isoheptadecanoyllipoteichoic acid (n=24), linked, unsubstituted + 0.00180606 Anteisoheptadecanoyllipoteichoic acid (n=24), linked, unsubstituted + 0.00180606 Stearoyllipoteichoic acid (n=24), linked, glucose substituted + 0.00180606 Isoheptadecanoyllipoteichoic acid (n=24), linked, glucose substituted + 0.00180606 Anteisoheptadecanoyllipoteichoic acid (n=24), linked, glucose substituted + 0.00180606 Stearoyllipoteichoic acid (n=24), linked, N-acetyl-D-glucosamine + 0.00180606 Isoheptadecanoyllipoteichoic acid (n=24), linked, N-acetyl-D-glucosamine + 0.00180606 Anteisoheptadecanoyllipoteichoic acid (n=24), linked, N-acetyl-D-glucosamine + 0.00180606 Stearoyllipoteichoic acid (n=24), linked, D-alanine substituted + 0.00180606 Isoheptadecanoyllipoteichoic acid (n=24), linked, D-alanine substituted + 0.00180606 Anteisoheptadecanoyllipoteichoic acid (n=24), linked, D-alanine substituted + 0.00858713 Stearoylcardiolipin (B. subtilis) + 0.00858713 Isoheptadecanoylcardiolipin (B. subtilis) + 0.00858713 Anteisoheptadecanoylcardiolipin (B. subtilis) + Protein biosynthesis + DNA replication + RNA transcription => 45.354 H2O + 41.257 ADP + 41.2491 Phosphate + 0.1849 PPi + 0.00793966 Dimethylbenzimidazole + 0.00793966 Cobinamide + Biomass + 0.00793966 apo-ACP + 0.00722423 Peptidoglycan polymer (n-1 subunits)